CoA synthesis in Moraxella catarrhalis CO72
Subsystem of AGORA2 Moraxella catarrhalis CO72, a genome-scale metabolic model of Moraxella catarrhalis CO72, version 2.01. It holds 12 reactions and 10 genes.
Reactions are grouped by the subsystem they have in other AGORA2 strains.

reaction | equation | compartment | EC | gene rule | PMID
acyl-carrier protein synthase | apoprotein + CoA -> acyl carrier protein + H+ + adenosine 3,5-bismonophosphate(4-) | cytoplasm | 2.7.8.7 | - | -
ATP:Pantothenate 4-Phosphotransferase | ATP + pantetheine <-> ADP + H+ + Pantetheine 4-phosphate | cytoplasm | 2.7.1.33 | 857573.3.1485_8.peg | -
Phosphopantetheine Adenylyltransferase (Ec 2.7.7.3) | ATP + H+ + Pantetheine 4-phosphate -> Dephospho-CoA + Diphosphate | cytoplasm | - | 857573.3.1758_15.peg | -
Dephospho Coenzyme A Kinase | ATP + Dephospho-CoA -> ADP + CoA + H+ | cytoplasm | 2.7.1.24 | 857573.3.62_12.peg | -
2 dehydropantoate formaldehyde lyase 3 methyl 2 oxobutanoate forming | 2-Dehydropantoate <-> 3-methyl-2-oxobutanoate + formaldehyde | cytoplasm | - | E9W_RS04520 | -
3-methyl-2-oxobutanoate hydroxymethyltransferase | 3-methyl-2-oxobutanoate + H2O + 5,10-Methylenetetrahydrofolate -> 2-Dehydropantoate + 5,6,7,8-Tetrahydrofolate | cytoplasm | 2.1.2.11 | 857573.3.1641.peg | -
2 dehydropantoate 2 reductase | 2-Dehydropantoate + H+ + NADPH <-> NADP+ + (R)-Pantoate | cytoplasm | 1.1.1.169 | E9W_RS00740 or ilvC | -
pantothenate synthase | beta-alanine + ATP + (R)-Pantoate -> AMP + H+ + (R)-Pantothenate + Diphosphate | cytoplasm | 6.3.2.1 | 857573.3.1642.peg | -
Pantothenate Kinase | ATP + (R)-Pantothenate -> D-4-Phosphopantothenate + ADP + H+ | cytoplasm | 2.7.1.33 | 857573.3.1485_8.peg | -
Phosphopantothenate-Cysteine Ligase | D-4-Phosphopantothenate + ATP + L-cysteine -> N-((R)-4-Phosphopantothenoyl)-L-cysteine + AMP + H+ + Diphosphate | cytoplasm | 6.3.2.-, 6.3.2.5 | E9W_RS08775 | -
Phosphopantothenoylcysteine Decarboxylase | N-((R)-4-Phosphopantothenoyl)-L-cysteine + H+ -> CO2 + Pantetheine 4-phosphate | cytoplasm | 4.1.1.36 | 857573.3.1946.peg | -
(R)-4-Phosphopantothenate:L-Cysteine Ligase Ec:6.3.2.5 | D-4-Phosphopantothenate + CTP + L-cysteine -> N-((R)-4-Phosphopantothenoyl)-L-cysteine + CMP + H+ + Diphosphate | cytoplasm | 6.3.2.5 | 857573.3.1946.peg | -